A KEGG organism pathway
Organism: Klebsiella aerogenes EA1509E (Prokaryotes > Bacteria > Enterobacteria > Klebsiella)
Projected from a reference pathway through KEGG orthologs, so not all of it need apply to this organism.

Reaction sequence 1
(1) Nitrate <=> Nitrite. Nitrite + Acceptor + H2O <=> Nitrate + Reduced acceptor (R00798, EC 1.7.99.-). Catalysed by nitrate reductase / nitrite oxidoreductase, alpha subunit: CCG29893, CCG30542; nitrate reductase / nitrite oxidoreductase, beta subunit: CCG29892, CCG30541; assimilatory nitrate reductase catalytic subunit: CCG30548; nitrate reductase gamma subunit: CCG29890, CCG30539.
(2) Nitrite => Ammonia. Ammonia + 3 NAD+ + 2 H2O <=> Nitrite + 3 NADH + 3 H+ (R00787, EC 1.7.1.15, 1.7.1.4). Catalysed by nitrite reductase [NAD(P)H]: CCG30549; nitrite reductase (NADH) large subunit: CCG32972; nitrite reductase (NADH) small subunit: CCG32971. Alternatively: Ammonia + 3 NADP+ + 2 H2O <=> Nitrite + 3 NADPH + 3 H+ (R00789, EC 1.7.1.4). Catalysed by nitrite reductase [NAD(P)H]: CCG30549.

Further reactions
  Nitrate => Nitrite. Nitrate + Hydroquinone <=> Nitrite + Quinone + H2O (R09497, EC 1.7.5.1). Catalysed by nitrate reductase / nitrite oxidoreductase, alpha subunit: CCG29893, CCG30542; nitrate reductase / nitrite oxidoreductase, beta subunit: CCG29892, CCG30541; nitrate reductase gamma subunit: CCG29890, CCG30539.
  Carbamoyl phosphate => Carbamate. ATP + Carbamate <=> ADP + Carbamoyl phosphate (R01395, EC 2.7.2.2). Catalysed by carbamate kinase: CCG30356, CCG31325, CCG33391.
  Ammonia => L-Glutamine. ATP + L-Glutamate + Ammonia <=> ADP + Orthophosphate + L-Glutamine (R00253, EC 6.3.1.2). Catalysed by glutamine synthetase: CCG32534.
  L-Glutamate <=> Ammonia. L-Glutamate + NAD+ + H2O <=> 2-Oxoglutarate + Ammonia + NADH + H+ (R00243, EC 1.4.1.3). Catalysed by glutamate dehydrogenase (NAD(P)+): CCG29798.
  L-Glutamate <=> Ammonia. L-Glutamate + NADP+ + H2O <=> 2-Oxoglutarate + Ammonia + NADPH + H+ (R00248, EC 1.4.1.13, 1.4.1.3, 1.4.1.4). Catalysed by glutamate dehydrogenase (NAD(P)+): CCG29798; glutamate dehydrogenase (NADP+): CCG29604; glutamate synthase (NADPH) large chain: CCG33092; glutamate synthase (NADPH) small chain: CCG33091.
  L-Glutamine => L-Glutamate. 2 L-Glutamate + NADP+ <=> L-Glutamine + 2-Oxoglutarate + NADPH + H+ (R00114, EC 1.4.1.13). Catalysed by glutamate synthase (NADPH) large chain: CCG33092; glutamate synthase (NADPH) small chain: CCG33091.
  CO2 => HCO3-. HCO3- + H+ <=> CO2 + H2O (R10092, EC 4.2.1.1). Catalysed by carbonic anhydrase: CCG30349, CCG30814, CCG31691, CCG32060.
  HCO3- + Cyanate => Carbamate. Cyanate + H+ + HCO3- <=> CO2 + Carbamate (R03546, EC 4.2.1.104). Catalysed by cyanate lyase: CCG30813.
  Hydroxylamine => Ammonia. Ammonia + NAD+ + H2O <=> Hydroxylamine + NADH + H+ (R00143, EC 1.7.99.1). Catalysed by hydroxylamine reductase: CCG30964.
  2-Nitropropane => Nitrite. Ethylnitronate + Oxygen + Reduced FMN <=> Acetaldehyde + Nitrite + FMN + H2O (R00025, EC 1.13.12.16). Catalysed by nitronate monooxygenase: CCG30142.

Other genes on the map
  CCG29894: Nitrate/nitrite transporter [K02575]
  CCG30544: Nitrate/nitrite transporter [K02575]
  CCG30552: Nitrate ABC transporter, nitrate-binding protein [K15576]
  CCG30551: Nitrate ABC transporter, permease protein [K15577]
  CCG30550: Nitrate ABC transporter, ATP-binding protein [K15578; EC 7.3.2.4]

This pathway is Nitrogen metabolism - Klebsiella aerogenes EA1509E.
KEGG pathway ear00910
Class: Metabolism > Energy metabolism

Modules complete in this genome
  Assimilatory nitrate reduction, nitrate => ammonia (M00531)
  Dissimilatory nitrate reduction, nitrate => ammonia (M00530)
